One subsystem of blankName (saracardoso/Metabolic_Models), a genome-scale metabolic model of Homo sapiens: 455 reactions and 65 genes (part 3 of 3).

306. RE3173R
   H+ + NADPH + trans,cis,cis,cis,cis-2,12,15,18,21-tetracosapentaenoyl-CoA <-> 12,15,18,21-tetracosatetraenoyl-CoA + NADP+  (endoplasmic reticulum)
   Genes: ELOVL1
   Evidence: PMID 10970790

307. RE3120R, EC 1.2.1.48
   (5Z,8Z,11Z,14Z,17Z)-eicosapentaenoyl-CoA + H+ + malonyl-CoA -> CO2 + CoA + 3-oxo-docosa-7,10,13,16,19-all-cis-pentaenoyl-CoA  (endoplasmic reticulum)
   Genes: ELOVL5 or ELOVL1 or ELOVL6 or ELOVL2
   Evidence: PMID 10970790

308. RE3121R, EC 6.2.1.24
   H+ + NADPH + 3-oxo-docosa-7,10,13,16,19-all-cis-pentaenoyl-CoA <-> NADP+ + 3(S)-hydroxy-docosa-7,10,13,16,19-all-cis-pentaenoyl-CoA  (endoplasmic reticulum)
   Genes: ELOVL1
   Evidence: PMID 10970790

309. RE3122R, EC 1.2.1.48
   3(S)-hydroxy-docosa-7,10,13,16,19-all-cis-pentaenoyl-CoA <-> H2O + 2-trans-7,10,13,16,19-all-cis-docosahexaenoyl-CoA  (endoplasmic reticulum)
   Genes: ELOVL1
   Evidence: PMID 10970790

310. RE3119R, EC 1.14.11.18
   H+ + NADPH + 2-trans-7,10,13,16,19-all-cis-docosahexaenoyl-CoA <-> (7Z,10Z,13Z,16Z,19Z)-docosapentaenoyl-CoA + NADP+  (endoplasmic reticulum)
   Genes: ELOVL1
   Evidence: PMID 10970790

311. RE3147C
   (4Z,7Z,10Z,13Z,16Z,19Z)-docosahexaenoyl-CoA + 3 H+ + NADPH <-> (7Z,10Z,13Z,16Z)-docosatetraenoyl-CoA + NADP+  (cytosol)
   Evidence: PMID 10970790

312. RE3148C
   (7Z,10Z,13Z,16Z)-docosatetraenoyl-CoA + malonyl-CoA -> 3-oxo-tetracosa-9,12,15,18,21-all-cis-pentaenoyl-CoA + CO2 + CoA + H+  (cytosol)
   Genes: ELOVL5 or ELOVL4 or ELOVL6 or ELOVL2
   Evidence: PMID 10970790

313. RE3147R
   (4Z,7Z,10Z,13Z,16Z,19Z)-docosahexaenoyl-CoA + 3 H+ + NADPH <-> (7Z,10Z,13Z,16Z)-docosatetraenoyl-CoA + NADP+  (endoplasmic reticulum)
   Genes: ELOVL1
   Evidence: PMID 10970790

314. RE3161R
   H+ + linoleoyl-CoA + malonyl-CoA -> CO2 + CoA + 3-oxoeicosa-cis,cis-11,14-dienoyl-CoA  (endoplasmic reticulum)
   Genes: ELOVL5 or ELOVL1 or ELOVL6 or ELOVL2
   Evidence: PMID 10970790

315. RE3162R
   H+ + NADPH + 3-oxoeicosa-cis,cis-11,14-dienoyl-CoA <-> NADP+ + (3S)-hydroxy-eicosa-cis,cis-11,14-dienoyl-CoA  (endoplasmic reticulum)
   Genes: ELOVL1
   Evidence: PMID 10970790

316. RE3163R
   (3S)-hydroxy-eicosa-cis,cis-11,14-dienoyl-CoA <-> H2O + trans,cis,cis-2,11,14-eicosatrienoyl-CoA  (endoplasmic reticulum)
   Genes: ELOVL1
   Evidence: PMID 10970790

317. RE3164R
   H+ + NADPH + trans,cis,cis-2,11,14-eicosatrienoyl-CoA <-> (11Z,14Z)-eicosadienoyl-CoA + NADP+  (endoplasmic reticulum)
   Genes: ELOVL1
   Evidence: PMID 10970790

318. RE3165R
   dihomo-gamma-linolenoyl-CoA + H+ + malonyl-CoA -> CO2 + CoA + 3-oxo-docosa-cis,cis,cis-10,13,16-trienoyl-CoA  (endoplasmic reticulum)
   Genes: ELOVL5 or ELOVL1 or ELOVL6 or ELOVL2
   Evidence: PMID 10970790

319. RE3166R, EC 6.2.1.3
   H+ + NADPH + 3-oxo-docosa-cis,cis,cis-10,13,16-trienoyl-CoA <-> NADP+ + 3(S)-hydroxy-10,13,16-all-cis-docosatrienoyl-CoA  (endoplasmic reticulum)
   Genes: ELOVL1
   Evidence: PMID 10970790

320. RE3167R, EC 1.3.1.70
   3(S)-hydroxy-10,13,16-all-cis-docosatrienoyl-CoA <-> H2O + trans,cis,cis,cis-2,10,13,16-docosatetraenoyl-CoA  (endoplasmic reticulum)
   Genes: ELOVL1
   Evidence: PMID 10970790

321. RE3168R, EC 2.3.1.16
   H+ + NADPH + trans,cis,cis,cis-2,10,13,16-docosatetraenoyl-CoA <-> 10,13,16-docosatrienoyl-CoA + NADP+  (endoplasmic reticulum)
   Genes: ELOVL1
   Evidence: PMID 10970790

322. Transport of 2-Methylcrotonoyl Coenzyme A into Cytosol
   tiglyl-CoA [mitochondria] <-> tiglyl-CoA [cytosol]
   Genes: DBI
   Evidence: PMID 20511713, 11859412, 16908521, 8001684

323. Transport of (R)-3-Hydroxybutanoyl Coenzyme A into Cytosol
   (R)-3-hydroxybutanoyl-CoA [mitochondria] <-> (R)-3-hydroxybutanoyl-CoA [cytosol]
   Genes: DBI
   Evidence: PMID 20511713, 11859412, 16908521, 8001684

324. Transport of Decenoyl Carnitine into Extra Cellular Space
   Decenoyl Carnitine [cytosol] -> Decenoyl Carnitine [extracellular]
   Evidence: PMID 19720082

325. Transport of Butyryl Carnitine into the Extra Cellular Space, EC 1.1.1.62
   O-butanoylcarnitine [cytosol] -> O-butanoylcarnitine [extracellular]
   Evidence: PMID 19720082

326. Transport of Octenoyl Carnitine into the Extra Cellular Space
   Octenoyl Carnitine [cytosol] -> Octenoyl Carnitine [extracellular]
   Evidence: PMID 12828998

327. Transport of Octanoyl Carnitine into the Extra Cellular Space
   L-octanoylcarnitine [cytosol] -> L-octanoylcarnitine [extracellular]
   Evidence: PMID 19720082

328. Transport of Decanoate (N-C10:0) into the E.R. by Diffusion
   decanoic acid [cytosol] <-> decanoic acid [endoplasmic reticulum]
   Evidence: PMID 20086080, 16829065, 19801636, 10446294

329. Fatty Acid Omega Oxidation (Mc10->W-Ohmc10), Endoplasmatic Reticulum
   H+ + NADPH + O2 + decanoic acid -> H2O + NADP+ + W-Hydroxydecanoicacid  (endoplasmic reticulum)
   Genes: CYP4F2 and CYP4F3

330. Transport of W-Hydroxydecanoic Acid by Diffusion
   W-Hydroxydecanoicacid [endoplasmic reticulum] <-> W-Hydroxydecanoicacid [cytosol]
   Evidence: PMID 10331655, 11478366

331. Fatty Acid Omega Oxidation (W-Ohmc10->Dc10)
   H2O + 2 NAD+ + W-Hydroxydecanoicacid -> 3 H+ + 2 NADH + Sebacicacid  (cytosol)
   Genes: ALDH3A2 and ADH5

332. Activation of Sebacic Acidd
   ATP + CoA + Sebacicacid -> AMP + PPi + Sebacoyl Coenzyme A  (cytosol)
   Evidence: PMID 16103133

333. Transport of Sebacic Acid into Cytosol (Diffusion)
   Sebacicacid [peroxisome] <-> Sebacicacid [cytosol]
   Evidence: PMID 20086080, 16829065, 19801636, 10446294

334. Transport of Dodecenoyl Carnitine into Extra Cellular Space
   Dodecenoyl Carnitine [cytosol] -> Dodecenoyl Carnitine [extracellular]
   Evidence: PMID 20026021

335. Transport of Decadienoyl Carnitine into the Extra Cellular Space
   Decadienoyl Carnitine [cytosol] -> Decadienoyl Carnitine [extracellular]
   Evidence: PMID 21215187

336. Absorption Or Uptake of 13-Docosenoic Acid into Cells
   ATP [cytosol] + cis-erucic acid [extracellular] + CoA [cytosol] -> AMP [cytosol] + PPi [cytosol] + 13-Docosenoyl Coenzyme A [cytosol]
   Genes: SLC27A5 or SLC27A6 or SLC27A1 or SLC27A2 or SLC27A3 or SLC27A4
   Evidence: PMID 16868315, 17901542, 16357361, 17495600

337. Transport of Docosanoic Acid by Diffusion
   behenic acid [cytosol] <-> behenic acid [endoplasmic reticulum]
   Evidence: PMID 10331655, 11478365

338. Fatty Acid Omega Oxidation by Hydroxylases (C22->C22Dc), Endoplasmatic Reticulum
   behenic acid + 2 H+ + 3 NADPH + 3 O2 -> 4 H2O + 3 NADP+ + Docosanedioicacid  (endoplasmic reticulum)
   Genes: CYP4F2 and CYP4F3
   Evidence: PMID 15716582, 19783438

339. Transport of Docosanedioic Acid by Diffusion
   Docosanedioicacid [endoplasmic reticulum] <-> Docosanedioicacid [cytosol]
   Evidence: PMID 10331655, 11478366

340. Excretion of Docosanedioic Acid
   Docosanedioicacid [cytosol] <-> Docosanedioicacid [extracellular]
   Evidence: PMID 15716582

341. Fatty Acid Omega Oxidation (C22->W-Ohc22), Endoplasmatic Reticulum
   behenic acid + NADPH + O2 -> H2O + NADP+ + W-Hydroxydocosanoicacid  (endoplasmic reticulum)
   Genes: CYP4F2 and CYP4F3
   Evidence: PMID 15716582, 19783438

342. Transport of W-Hydroxydocosanoic Acid by Diffusion
   W-Hydroxydocosanoicacid [endoplasmic reticulum] <-> W-Hydroxydocosanoicacid [cytosol]
   Evidence: PMID 10331655, 11478366

343. Fatty Acid Omega Oxidation (W-Ohc22->C22Dc)
   H2O + 2 NAD+ + W-Hydroxydocosanoicacid -> 2 H+ + 2 NADH + Docosanedioicacid  (cytosol)
   Genes: ALDH3A2 and ADH5
   Evidence: PMID 15716582

344. Fatty Acid Beta Oxidation (C10:1->C8:0), Peroxisomal
   (2E)-decenoyl-CoA + CoA + H2O + NAD+ -> acetyl-CoA + H+ + NADH + octanoyl-CoA  (peroxisome)
   Genes: ACAA1 and EHHADH and HSD17B4
   Evidence: PMID 20558530

345. Fatty Acid Beta Xoidation (C12:1->C10), Peroxisomal
   (2E)-dodecenoyl-CoA + CoA + H2O + NAD+ -> acetyl-CoA + decanoyl-CoA + H+ + NADH  (peroxisome)
   Genes: ACAA1 and EHHADH and HSD17B4
   Evidence: PMID 10709653, 11296696, 11330072, 16766224

346. Fatty Acid Alpha Oxidation (2-Hydroxyphytanoyl Coenzyme A) (NADP), Peroxisomal
   2-hydroxyphytanoyl-CoA + H2O + NADP+ -> formyl-CoA + 2 H+ + NADPH + pristanic acid  (peroxisome)
   Genes: ALDH3A2 and HACL1
   Evidence: PMID 11356164, 8144536

347. Fatty Acid Alpha Oxidation (2-Hydroxyphytanoyl Coenzyme A) (NAD), Peroxisomal
   2-hydroxyphytanoyl-CoA + H2O + NAD+ -> formyl-CoA + 2 H+ + NADH + pristanic acid  (peroxisome)
   Genes: ALDH3A2 and HACL1
   Evidence: PMID 11591435

348. Fatty Acid Omega Oxidation (C16->W-Ohc16), Endoplasmatic Reticulum
   H+ + NADPH + O2 + palmitate -> H2O + NADP+ + 16-hydroxyhexadecanoic acid  (endoplasmic reticulum)
   Genes: CYP4F2 and CYP4F3
   Evidence: PMID 4703570, 9827430, 15060085

349. Transport of W-Hydroxypalmitic Acid by Diffusion
   16-hydroxyhexadecanoic acid [endoplasmic reticulum] <-> 16-hydroxyhexadecanoic acid [cytosol]
   Evidence: PMID 10331655, 11478366

350. Fatty Acid Omega Oxidation (W-Ohc16->C16Dc)
   16-hydroxyhexadecanoic acid + H2O + 2 NAD+ -> 3 H+ + 2 NADH + Hexadecanediocacid  (cytosol)
   Genes: ALDH3A2 and ADH5
   Evidence: PMID 15060085, 4062873

351. Transport of Hexadecanedioc Acid by Diffusion
   Hexadecanediocacid [cytosol] <-> Hexadecanediocacid [endoplasmic reticulum]
   Evidence: PMID 10331655, 11478366

352. Fatty Acid Activation (C16Dc), Endoplasmatic Reticulum
   ATP + CoA + Hexadecanediocacid -> AMP + PPi + Hexadecanedioyl Coenzyme A  (endoplasmic reticulum)
   Genes: ACSL5
   Evidence: PMID 15060085, 4062873

353. Transport of Hexadecanedioyl Coa
   Hexadecanedioyl Coenzyme A [endoplasmic reticulum] <-> Hexadecanedioyl Coenzyme A [cytosol]
   Genes: DBI
   Evidence: PMID 20511713, 11859412, 16908521, 8001684

354. Transport of Hexadecanedioyl Coa
   Hexadecanedioyl Coenzyme A [endoplasmic reticulum] -> Hexadecanedioyl Coenzyme A [peroxisome]
   Genes: DBI
   Evidence: PMID 20511713, 11859412, 16908521, 8001684

355. Fatty Acid Beta Oxidation (C16Dc->C14Dc), Peroxisomal
   CoA + H2O + NAD+ + O2 + Hexadecanedioyl Coenzyme A -> acetyl-CoA + H+ + H2O2 + NADH + Tetradecanedioyl Coenzyme A  (peroxisome)
   Genes: ACAA1 and EHHADH and HSD17B4 and ACOX1
   Evidence: PMID 15060085, 9827430

356. Fatty Acid Beta Oxidation (C14Dc->C12Dc), Peroxisomal
   CoA + H2O + NAD+ + O2 + Tetradecanedioyl Coenzyme A -> acetyl-CoA + H+ + H2O2 + NADH + Dodecanedioyl Coenzyme A  (peroxisome)
   Genes: ACAA1 and EHHADH and HSD17B4 and ACOX1
   Evidence: PMID 15060085, 9827430, 12651823

357. Thioesterification of Dodecanedioyl Coenzyme A for Release into Cytosol
   H2O + Dodecanedioyl Coenzyme A -> CoA + H+ + Dodecanedioic Acid  (peroxisome)
   Genes: ACOT8
   Evidence: PMID 15007068, 18538142, 16141203

358. Transport of Dodecanedioic Acid by Diffusion
   Dodecanedioic Acid [peroxisome] <-> Dodecanedioic Acid [cytosol]
   Evidence: PMID 20086080, 16829065, 19801636, 10446294

359. Activation of Dodecanedioic Acid
   ATP + CoA + Dodecanedioic Acid -> AMP + PPi + Dodecanedioyl Coenzyme A  (cytosol)
   Evidence: PMID 16103133

360. Fatty Acid Beta Oxidation (C12Dc->C10Dc), Peroxisomal
   CoA + H2O + NAD+ + O2 + Dodecanedioyl Coenzyme A -> acetyl-CoA + H+ + H2O2 + NADH + Sebacoyl Coenzyme A  (peroxisome)
   Genes: ACAA1 and EHHADH and HSD17B4 and ACOX1
   Evidence: PMID 15060085, 9827430, 20543534

361. Fatty Acid Beta Oxidation (C10Dc->C8Dc)
   CoA + H2O + NAD+ + O2 + Sebacoyl Coenzyme A -> acetyl-CoA + H+ + H2O2 + NADH + Suberyl Coenzyme A  (peroxisome)
   Genes: ACAA1 and EHHADH and HSD17B4 and ACOX1
   Evidence: PMID 15060085, 9827430

362. Fatty Acid Beta Oxidation (C8Dc->C6Dc), Peroxisomal
   CoA + H2O + NAD+ + O2 + Suberyl Coenzyme A -> acetyl-CoA + H+ + H2O2 + NADH + Adipoyl Coenzyme A  (peroxisome)
   Genes: ACAA1 and EHHADH and HSD17B4 and ACOX1
   Evidence: PMID 15060085, 9827430

363. Production of Adipoyl Carnitine
   L-carnitine + Adipoyl Coenzyme A <-> CoA + Adipoyl Carnitine  (peroxisome)
   Genes: CROT
   Evidence: PMID 15060085, 18264800, 20560540

364. Thioesterification of Adipoyl Coenzyme A for Release into Cytosol
   H2O + Adipoyl Coenzyme A -> CoA + H+ + Adipic Acid  (peroxisome)
   Genes: ACOT8
   Evidence: PMID 15007068, 18538142, 16141203

365. Transport into Cytosol (Diffusion)
   Adipic Acid [peroxisome] <-> Adipic Acid [cytosol]
   Evidence: PMID 20086080, 16829065, 19801636, 10446294

366. Activation of Adipic Acid for Formation of Adipoyl Carnitine
   ATP + CoA + Adipic Acid -> AMP + PPi + Adipoyl Coenzyme A  (cytosol)
   Evidence: PMID 16103133

367. Fatty Acid Beta Oxidation (C6Dc->C4Dc), Peroxisomal
   CoA + H2O + NAD+ + O2 + Adipoyl Coenzyme A -> acetyl-CoA + H+ + H2O2 + NADH + succinyl-CoA  (peroxisome)
   Genes: ACAA1 and EHHADH and HSD17B4 and ACOX1
   Evidence: PMID 15060085, 9827430

368. Production of Succinyl Carnitine
   L-carnitine + succinyl-CoA <-> CoA + Succinyl Carnitine  (peroxisome)
   Genes: CROT
   Evidence: PMID 15060085, 18264800, 20560540

369. Thioesterification of Succinyl Coenzyme A for Release into Cytosol
   H2O + succinyl-CoA -> CoA + H+ + succinate  (peroxisome)
   Genes: ACOT8 or ACOT4
   Evidence: PMID 15007068, 18538142, 16141203

370. Formation of 3-Hydroxy-Adipoyl Coa, EC 1.3.3.6, 4.2.1.17
   H2O + O2 + Adipoyl Coenzyme A -> H2O2 + 3-Hydroxy-Adipoyl Coenzyme A  (peroxisome)
   Genes: (EHHADH and ACOX1) or (ECH1 and ACOX1)
   Evidence: PMID 2739576

371. Formation of 3-Hydroxy-Adipate
   H2O + 3-Hydroxy-Adipoyl Coenzyme A -> CoA + H+ + 3-Hydroxy-Adipate  (peroxisome)
   Evidence: PMID 2739576

372. Thioesterification of Suberyl Coenzyme A for Release into Cytosol
   H2O + Suberyl Coenzyme A -> CoA + H+ + Suberic Acid  (peroxisome)
   Genes: ACOT8
   Evidence: PMID 15007068, 18538142, 16141203

373. Transport of Suberic Acid into Cytosol (Diffusion)
   Suberic Acid [peroxisome] <-> Suberic Acid [cytosol]
   Evidence: PMID 20086080, 16829065, 19801636, 10446294

374. Activation of Suberic Acid for Formation of Suberyl Carnitine
   ATP + CoA + Suberic Acid -> AMP + PPi + Suberyl Coenzyme A  (cytosol)
   Evidence: PMID 16103133

375. Production of Suberyl Carnitine
   L-carnitine + Suberyl Coenzyme A <-> CoA + Suberyl Carnitine  (peroxisome)
   Genes: CROT
   Evidence: PMID 15060085, 18264800, 20560540

376. Formation of 3-Hydoxy-Suberyl Coa, EC 1.3.3.6, 4.2.1.17
   H2O + O2 + Suberyl Coenzyme A -> H2O2 + 3-Hydoxy-Suberyl Coenzyme A  (peroxisome)
   Genes: (EHHADH and ACOX1) or (ECH1 and ACOX1)

377. Formation of 3-Hydoxy-Suberic Acid
   H2O + 3-Hydoxy-Suberyl Coenzyme A -> CoA + H+ + 3-Hydoxy-Suberic Acid  (peroxisome)

378. Production of Sebacoyl Carnitine
   L-carnitine + Sebacoyl Coenzyme A <-> CoA + Sebacoyl Carnitine  (peroxisome)
   Genes: CROT
   Evidence: PMID 15060085, 18264800, 20560540

379. Thioesterification of Sebacoylcoa for Release into Cytosol
   H2O + Sebacoyl Coenzyme A -> CoA + H+ + Sebacicacid  (peroxisome)
   Genes: ACOT8
   Evidence: PMID 15007068, 18538142, 16141203

380. Formation of 3-Hydroxy-Sebacoyl Coa, EC 1.3.3.6, 4.2.1.17
   H2O + O2 + Sebacoyl Coenzyme A -> H2O2 + 3-Hydroxy-Sebacoyl Coenzyme A  (peroxisome)
   Genes: (EHHADH and ACOX1) or (ECH1 and ACOX1)
   Evidence: PMID 8295400, 14708889, 1444166

381. Formation of 3-Hydroxy-Sebacic Acid
   H2O + 3-Hydroxy-Sebacoyl Coenzyme A -> CoA + H+ + 3-Hydroxy-Sebacic Acid  (peroxisome)
   Evidence: PMID 8295400, 14708889, 1444166

382. Production of Dodecanedioyl Carnitine
   L-carnitine + Dodecanedioyl Coenzyme A <-> CoA + Dodecanedioyl Carnitine  (peroxisome)
   Genes: CROT
   Evidence: PMID 15060085, 18264800, 20560540

383. Fatty Acid Beta Oxidation (C17->C15), Mitochondrial
   CoA + FAD + H2O + heptadecanoyl-CoA + NAD+ -> acetyl-CoA + FADH2 + H+ + NADH + pentadecanoyl-CoA  (mitochondria)
   Genes: ACADVL and HADHA and HADHB
   Evidence: PMID 18391478

384. Beta Oxidation of Long Chain Fatty Acid (Odd Chain), EC 1.3.99.3
   6 CoA + 6 FAD + 6 H2O + 6 NAD+ + pentadecanoyl-CoA -> 6 acetyl-CoA + 6 FADH2 + 6 H+ + 6 NADH + propanoyl-CoA  (mitochondria)
   Genes: ACADM or ACADS
   Evidence: PMID 2565344

385. Fatty Acid Beta Oxidation (C15->C13), Mitochondrial
   CoA + FAD + H2O + NAD+ + pentadecanoyl-CoA -> acetyl-CoA + FADH2 + H+ + NADH + Tridecanoyl Coenzyme A  (mitochondria)
   Genes: ACADVL and HADHA and HADHB
   Evidence: PMID 18391478

386. Fatty Acid Beta Oxidation (C13->C11), Mitochondrial
   CoA + FAD + H2O + NAD+ + Tridecanoyl Coenzyme A -> acetyl-CoA + FADH2 + H+ + NADH + Undecanoyl Coenzyme A  (mitochondria)
   Genes: ACADVL and HADHA and HADHB
   Evidence: PMID 18391478

387. Fatty Acid Beta Oxidation (C11->C9), Mitochondrial
   CoA + FAD + H2O + NAD+ + Undecanoyl Coenzyme A -> acetyl-CoA + FADH2 + H+ + NADH + Nonanoyl Coenzyme A  (mitochondria)
   Genes: ACADM and ECHS1 and HADH and ACAA2
   Evidence: PMID 18391478

388. Fatty Acid Beta Oxidation (C9->C7), Mitochondrial
   CoA + FAD + H2O + NAD+ + Nonanoyl Coenzyme A -> acetyl-CoA + FADH2 + H+ + NADH + Heptanoyl Coenzyme A  (mitochondria)
   Genes: ACADM and ECHS1 and HADH and ACAA2
   Evidence: PMID 18391478

389. Fatty Acid Beta Oxidation (C7->C5), Mitochondrial
   CoA + FAD + H2O + NAD+ + Heptanoyl Coenzyme A -> acetyl-CoA + FADH2 + H+ + NADH + Pentanoyl Coenzyme A  (mitochondria)
   Genes: ACADM and ECHS1 and HADH and ACAA2
   Evidence: PMID 18391478

390. Fatty Acid Beta Oxidation (C5->C3), Mitochondrial
   CoA + FAD + H2O + NAD+ + Pentanoyl Coenzyme A -> acetyl-CoA + FADH2 + H+ + NADH + propanoyl-CoA  (mitochondria)
   Genes: ACADS and ECHS1 and HADH and ACAA2
   Evidence: PMID 10200137

391. Fatty Acid Beta Oxidation (C18:2->C16:2), Mitochondrial
   CoA + FAD + H2O + linoleoyl-CoA + NAD+ -> acetyl-CoA + FADH2 + H+ + NADH + 7,10-Hexadecadienoyl Coenzyme A  (mitochondria)
   Genes: ACADVL and HADHA and HADHB

392. Fatty Acid Beta Oxidation (C16:2->C14:2), Mitochondrial
   CoA + FAD + H2O + NAD+ + 7,10-Hexadecadienoyl Coenzyme A -> acetyl-CoA + FADH2 + H+ + NADH + 5,8-Tetradecadienoyl Coenzyme A  (mitochondria)
   Genes: ACADVL and HADHA and HADHB
   Evidence: PMID 20195903, 20490924, 17143551

393. Fatty Acid Beta Oxidation (C18:2->C18:2Oh), Mitochondrial
   FAD + H2O + linoleoyl-CoA -> FADH2 + 3-Hydroxyoctadecadienoyl Coenzyme A  (mitochondria)
   Genes: ACADVL and HADHA
   Evidence: PMID 9510849

394. Transport of 3-Hydroxyoctadecadienoyl Coenzyme A from Mitochondria into Cytosol
   3-Hydroxyoctadecadienoyl Coenzyme A [mitochondria] <-> 3-Hydroxyoctadecadienoyl Coenzyme A [cytosol]
   Genes: DBI
   Evidence: PMID 20511713, 11859412, 16908521, 8001684

395. Fatty Acid Beta Oxidation (C22:5->C22:6), Mitochondrial
   (4Z,7Z,10Z,13Z,16Z)-docosapentaenoyl-CoA + FAD -> FADH2 + 2,4,7,10,13,16-Docosahexenoyl Coenzyme A  (mitochondria)
   Genes: ACADVL
   Evidence: PMID 17374501

396. Fatty Acid Beta Oxidation (C22:6->C22:5), Mitochondrial
   H+ + NADPH + 2,4,7,10,13,16-Docosahexenoyl Coenzyme A -> NADP+ + 3,7,10,13,16-Docosapentenoyl Coenzyme A  (mitochondria)
   Genes: DECR1
   Evidence: PMID 7818482

397. Isomerization (C22:5), Mitochondrial
   3,7,10,13,16-Docosapentenoyl Coenzyme A -> 2,7,10,13,16-Docosapentenoyl Coenzyme A  (mitochondria)
   Genes: ECI1
   Evidence: PMID 15351645

398. Fatty Acid Beta Oxidation (C22:5->C20:4), Mitochondrial
   CoA + H2O + NAD+ + 2,7,10,13,16-Docosapentenoyl Coenzyme A -> acetyl-CoA + H+ + NADH + 5,8,11,14-Eicosatetraenoyl Coenzyme A  (mitochondria)
   Genes: HADHA and HADHB
   Evidence: PMID 20195903, 20490924, 17143551

399. Fatty Acid Beta Oxidation (C20:4->C18:4), Mitochondrial
   CoA + FAD + H2O + NAD+ + 5,8,11,14-Eicosatetraenoyl Coenzyme A -> acetyl-CoA + FADH2 + H+ + NADH + 3,6,9,12-Octadecatetraenoyl Coenzyme A  (mitochondria)
   Genes: ACADVL and HADHA and HADHB
   Evidence: PMID 20195903, 20490924, 17143551

400. Isomerization of (C18:4), Mitochondrial
   3,6,9,12-Octadecatetraenoyl Coenzyme A -> 2,6,9,12-Octadecatetraenoyl Coenzyme A  (mitochondria)
   Genes: ECI1
   Evidence: PMID 15351645

401. Fatty Acid Beta Oxidation (C18:4->C16:3), Mitochondrial
   CoA + H2O + NAD+ + 2,6,9,12-Octadecatetraenoyl Coenzyme A -> acetyl-CoA + H+ + NADH + 4,7,10-Hexadecatrienoyl Coenzyme A  (mitochondria)
   Genes: HADHA and HADHB
   Evidence: PMID 20195903, 20490924, 17143551

402. Fatty Acid Beta Oxidation (C22:6->C22:7), Mitochondrial
   (4Z,7Z,10Z,13Z,16Z,19Z)-docosahexaenoyl-CoA + FAD -> FADH2 + 2,4,7,10,13,16,19-Docosaheptenoyl Coenzyme A  (mitochondria)
   Genes: ACADVL
   Evidence: PMID 17374501

403. Fatty Acid Beta Oxidation (C22:7->C22:6), Mitochondrial
   H+ + NADPH + 2,4,7,10,13,16,19-Docosaheptenoyl Coenzyme A -> NADP+ + 3,7,10,13,16,19-Docosahexenoyl Coenzyme A  (mitochondria)
   Genes: DECR1
   Evidence: PMID 7818482

404. Isomerization (C22:6), Mitochondrial
   3,7,10,13,16,19-Docosahexenoyl Coenzyme A -> 2,7,10,13,16,19-Docosahexenoyl Coenzyme A  (mitochondria)
   Genes: ECI1
   Evidence: PMID 15351645

405. Fatty Acid Beta Oxidation (C22:6->C20:5), Mitochondrial
   CoA + H2O + NAD+ + 2,7,10,13,16,19-Docosahexenoyl Coenzyme A -> acetyl-CoA + H+ + NADH + 5,8,11,14,17-Eicosapentenoyl Coenzyme A  (mitochondria)
   Genes: ACADVL and HADHA and HADHB
   Evidence: PMID 20195903, 20490924, 17143551

406. Fatty Acid Beta Oxidation (C20:5->C18:5), Mitochondrial
   CoA + FAD + H2O + NAD+ + 5,8,11,14,17-Eicosapentenoyl Coenzyme A -> acetyl-CoA + FADH2 + H+ + NADH + 3,6,9,12,15-Octadecapentenoyl Coenzyme A  (mitochondria)
   Genes: ACADVL and HADHA and HADHB
   Evidence: PMID 20195903, 20490924, 17143551

407. Isomerization (C18:5), Mitochondrial
   3,6,9,12,15-Octadecapentenoyl Coenzyme A -> 2,6,9,12,15-Octadecapentenoyl Coenzyme A  (mitochondria)
   Genes: ECI1
   Evidence: PMID 15351645

408. Fatty Acid Beta Oxidation (C18:5->C16:4), Mitochondrial
   CoA + H2O + NAD+ + 2,6,9,12,15-Octadecapentenoyl Coenzyme A -> acetyl-CoA + H+ + NADH + 4,7,10,13-Hexadecatetraenoyl Coenzyme A  (mitochondria)
   Genes: ACADVL and HADHA and HADHB
   Evidence: PMID 20195903, 20490924, 17143551

409. Hydrolysis of 5, 8, 11, 14, 17-Eicosapentenoylcoa to 5, 8, 11, 14, 17-Eicosapentenoic Acid, EC 3.1.2.2
   H2O + 5,8,11,14,17-Eicosapentenoyl Coenzyme A -> CoA + H+ + 5,8,11,14,17-Eicosapentenoic Acid  (mitochondria)
   Genes: ACOT7 or ACOT8 or ACOT13 or ACOT2
   Evidence: PMID 11755680

410. Fatty Acid Beta Oxidation (C24:1->C22:1), Peroxisomal
   (15Z)-tetracosenoyl-CoA + CoA + H2O + NAD+ + O2 -> acetyl-CoA + H+ + H2O2 + NADH + 13-Docosenoyl Coenzyme A  (peroxisome)
   Genes: ACAA1 and EHHADH and HSD17B4 and ACOX1
   Evidence: PMID 20626744

411. Fatty Acid Beta Oxidation (C22:1->C20:1), Peroxisomal
   CoA + H2O + NAD+ + O2 + 13-Docosenoyl Coenzyme A -> acetyl-CoA + H+ + H2O2 + NADH + 11-Eicosenoyl Coenzyme A  (peroxisome)
   Genes: ACAA1 and EHHADH and HSD17B4 and ACOX1
   Evidence: PMID 20626744

412. Fatty Acid Beta Xoidation (C20:1->C18:1), Peroxisomal
   CoA + H2O + NAD+ + O2 + 11-Eicosenoyl Coenzyme A -> acetyl-CoA + H+ + H2O2 + NADH + 9-Octadecenoyl Coenzyme A  (peroxisome)
   Genes: ACAA1 and EHHADH and HSD17B4 and ACOX1
   Evidence: PMID 20626744, 3821403

413. Fatty Acid Beta Xoidation (C18:1->C16:1), Peroxisomal
   CoA + H2O + NAD+ + O2 + 9-Octadecenoyl Coenzyme A -> acetyl-CoA + H+ + H2O2 + NADH + 7-Hexadecenoyl Coenzyme A  (peroxisome)
   Genes: ACAA1 and EHHADH and HSD17B4 and ACOX1
   Evidence: PMID 10709653, 11296696, 11330072, 16766224, 3821403

414. Fatty Acid Beta Xoidation (C16:1->C14:1), Peroxisomal
   CoA + H2O + NAD+ + O2 + 7-Hexadecenoyl Coenzyme A -> acetyl-CoA + H+ + H2O2 + NADH + 5-Tetradecenoyl Coenzyme A  (peroxisome)
   Genes: ACAA1 and EHHADH and HSD17B4 and ACOX1
   Evidence: PMID 10709653, 11296696, 11330072, 16766224

415. Fatty Acid Beta Xoidation (C14:1->C12:1), Peroxisomal
   CoA + H2O + NAD+ + O2 + 5-Tetradecenoyl Coenzyme A -> (3Z)-dodecenoyl-CoA + acetyl-CoA + H+ + H2O2 + NADH  (peroxisome)
   Genes: ACAA1 and EHHADH and HSD17B4 and ACOX1
   Evidence: PMID 10709653, 11296696, 11330072, 16766224

416. Fatty Acid Beta Oxidation (C5->C5Oh), Mitochondrial
   3-methylcrotonyl-CoA + H2O -> 3-Hydroxyisovaleryl Coenzyme A  (mitochondria)
   Evidence: PMID 8582058

417. Transport of 3-Hydroxyisovalerylcoa from Mitochondria into the Cytosol
   3-Hydroxyisovaleryl Coenzyme A [mitochondria] <-> 3-Hydroxyisovaleryl Coenzyme A [cytosol]
   Genes: DBI
   Evidence: PMID 20511713, 11859412, 16908521, 8001684

418. Fatty Acid Beta Oxidation Trans (C18:2->C16:2), Mitochondrial
   (6Z,9Z)-octadecadienoyl-CoA + CoA + FAD + H2O + NAD+ -> acetyl-CoA + FADH2 + H+ + NADH + Trans7,10-Hexadecadienoyl Coenzyme A  (mitochondria)
   Genes: ACADVL and HADHA and HADHB
   Evidence: PMID 20195903, 20490924, 17143551

419. Fatty Acid Beta Oxidation (C16:2->C16:2Oh), Mitochondrial
   FAD + H2O + Trans7,10-Hexadecadienoyl Coenzyme A -> FADH2 + 3-Hydroxy Trans7,10-Hexadecadienoyl Coenzyme A  (mitochondria)
   Genes: ACADVL and HADHA
   Evidence: PMID 21281499

420. Transport of 3-Hydroxy Trans7, 10-Hexadecadienoylcoa from Mitochondria into Cytosol
   3-Hydroxy Trans7,10-Hexadecadienoyl Coenzyme A [mitochondria] <-> 3-Hydroxy Trans7,10-Hexadecadienoyl Coenzyme A [cytosol]
   Genes: DBI
   Evidence: PMID 20511713, 11859412, 16908521, 8001684

421. Fatty Acid Beta Oxidation Trans (C16:2->C14:2), Mitochondrial
   CoA + FAD + H2O + NAD+ + Trans7,10-Hexadecadienoyl Coenzyme A -> acetyl-CoA + FADH2 + H+ + NADH + Trans5,8Tetradecadienoyl Coenzyme A  (mitochondria)
   Genes: ACADVL and HADHA and HADHB
   Evidence: PMID 20195903, 20490924, 17143551

422. Fatty Acid Beta Oxidation (C14:2->C14:2Oh), Mitochondrial
   FAD + H2O + Trans5,8Tetradecadienoyl Coenzyme A -> FADH2 + 3-Hydroxy Trans5,8Tetradecadienoyl Coenzyme A  (mitochondria)
   Genes: ACADVL and HADHA
   Evidence: PMID 21281499

423. Transport of 3-Hydroxytetradeca Dienoyl Coenzyme A from Mitochondria into Cytosol
   3-Hydroxy Trans5,8Tetradecadienoyl Coenzyme A [mitochondria] <-> 3-Hydroxy Trans5,8Tetradecadienoyl Coenzyme A [cytosol]
   Genes: DBI
   Evidence: PMID 20511713, 11859412, 16908521, 8001684

424. Fatty Acid Beta Oxidation Trans (C14:2->C12:2), Mitochondrial
   CoA + FAD + H2O + NAD+ + Trans5,8Tetradecadienoyl Coenzyme A -> acetyl-CoA + FADH2 + H+ + NADH + Trans3,6Dodecadienoyl Coenzyme A  (mitochondria)
   Genes: ACADVL and HADHA and HADHB
   Evidence: PMID 20195903, 20490924, 17143551

425. Isomerization Trans (C12:2), Mitochondrial
   Trans3,6Dodecadienoyl Coenzyme A -> Trans2,6Dodecadienoyl Coenzyme A  (mitochondria)
   Genes: ECI1
   Evidence: PMID 15351645

426. Fatty Acid Beta Oxidation Trans (C12:2->C10:1), Mitochondrial
   CoA + H2O + NAD+ + Trans2,6Dodecadienoyl Coenzyme A -> acetyl-CoA + H+ + NADH + Trans4Decenoyl Coenzyme A  (mitochondria)
   Genes: ECHS1 and HADH and ACAA2
   Evidence: PMID 20195903, 20490924, 17143551

427. Fatty Acid Beta Oxidation Trans (C10:1->C10:2), Mitochondrial
   FAD + Trans4Decenoyl Coenzyme A -> FADH2 + Cis2Trans4Decadienoyl Coenzyme A  (mitochondria)
   Genes: ACADM
   Evidence: PMID 15337167

428. Fatty Acid Beta Oxidation Trans (C10:2->C10:1), Mitochondrial
   H+ + NADPH + Cis2Trans4Decadienoyl Coenzyme A -> NADP+ + trans-3-decenoyl-CoA  (mitochondria)
   Genes: DECR1
   Evidence: PMID 7818482

429. Hydrolysis of Trans7, 10-Hexadecadienoylcoa to 7Z, 10Z-Hexadecadienoic Acid, EC 3.1.2.2
   H2O + Trans7,10-Hexadecadienoyl Coenzyme A -> CoA + H+ + 7Z,10Z-Hexadecadienoic Acid  (mitochondria)
   Genes: ACOT7 or ACOT8 or ACOT13 or ACOT2
   Evidence: PMID 11755680

430. Transport of Glutaryl Coenzyme A from Mitochondria into Cytosol
   glutaryl-CoA [mitochondria] <-> glutaryl-CoA [cytosol]
   Genes: DBI
   Evidence: PMID 20511713, 11859412, 16908521, 8001684

431. Transport of Isovaleryl Coenzyme A from Mitochondria into Cytosol
   isovaleryl-CoA [mitochondria] -> isovaleryl-CoA [cytosol]
   Genes: DBI
   Evidence: PMID 20511713, 11859412, 16908521, 8001684

432. Uptake of Vaccenic Acid
   ATP [cytosol] + cis-vaccenic acid [extracellular] + CoA [cytosol] -> AMP [cytosol] + PPi [cytosol] + 11-Octadecenoyl Coenzyme A [cytosol]
   Genes: SLC27A5 or SLC27A6 or SLC27A1 or SLC27A2 or SLC27A3 or SLC27A4
   Evidence: PMID 16868315, 17901542, 16357361, 17495600

433. Transport of 3-Hydroxy-Octadecenoyl Carnitine into Extra Cellular Space
   3-Hydroxy-Octadecenoyl Carnitine [cytosol] -> 3-Hydroxy-Octadecenoyl Carnitine [extracellular]
   Evidence: PMID 19720082

434. Activation of Succinate
   ATP + CoA + succinate -> AMP + PPi + succinyl-CoA  (cytosol)
   Evidence: PMID 16103133

435. Transport of Myristoyl Carnitine into Extra Cellular Space
   tetradecenoylcarnitine(5) [cytosol] -> tetradecenoylcarnitine(5) [extracellular]
   Evidence: PMID 19720082

436. Transport of Tetradecenoyl Carnitine into Extra Cellular Space
   Tetradecenoyl Carnitine [cytosol] -> Tetradecenoyl Carnitine [extracellular]
   Evidence: PMID 19720082

437. Acylcoa Hydrolase, Cis, Cis-11, 14-Eicosadienoyl Coenzyme A, EC 3.1.2.2
   (11Z,14Z)-eicosadienoyl-CoA + H2O -> CoA + H+ + Cis,Cis-11,14-Eicosadienoic Acid  (cytosol)

438. Acylcoa Hydrolase, Cytosolic, EC 3.1.2.2
   H2O + hexanoyl-CoA <-> CoA + H+ + Hexanoate (N-C6:0)  (cytosol)

439. Hydrolysis of Tetradecadienoyl Coenzyme A to Cis-5, 8-Tetradecadienoic Acid, EC 3.1.2.2
   H2O + Tetradecadienoyl Coenzyme A -> CoA + H+ + Cia-5,8, Tetradecadienoic Acid  (cytosol)

440. Hydrolysis of Fatty Acyl Coenzyme A (14:1)
   H2O + Tetradecenoyl Coenzyme A (N-C14:1) -> (9E)-tetradecenoic acid + CoA + H+  (cytosol)
   Genes: ACOT1

441. Formation of Hexanoic Acid
   H2O + hexanoyl-CoA -> CoA + H+ + hexanoic acid  (cytosol)
   Evidence: PMID 8371066

442. Formation of 5-Hydroxy-Hexanoate
   H+ + hexanoic acid + NADPH + O2 -> H2O + NADP+ + 5-Hydroxyhexanoic Acid  (cytosol)
   Evidence: PMID 8371066

443. Formation of 7-Hydroxy-Octanoate
   H+ + NADPH + O2 + octanoic acid -> H2O + NADP+ + 7-Hydroxy-Octanoate  (cytosol)
   Evidence: PMID 8799296, 2094705

444. Formation of Ethylmalonyl Coa
   butyryl-CoA + CO2 -> H+ + Ethylmalonyl Coenzyme A  (cytosol)
   Evidence: PMID 500826, 8283379, 22133302, 8725270

445. Formation of Ethylmalonic Acid
   H2O + Ethylmalonyl Coenzyme A -> CoA + H+ + Ethylmalonic Acid  (cytosol)
   Evidence: PMID 500826, 8283379, 22133302, 8725270

446. Formation of Methyl-Succinyl Coa, EC 1.1.1.27
   Ethylmalonyl Coenzyme A -> Methyl-Succinyl Coenzyme A  (cytosol)
   Evidence: PMID 8799296, 2094705

447. Formation of Methyl-Succinate
   H2O + Methyl-Succinyl Coenzyme A -> CoA + H+ + Methyl-Succinate  (cytosol)
   Evidence: PMID 8799296, 2094705

448. Dehydrogenation of Heptadecanoyl Coa, EC 1.3.8.8
   FAD + heptadecanoyl-CoA -> FADH2 + Trans-Delta-2-Heptadecanoyl Coenzyme A  (mitochondria)
   Genes: ACADL

449. Hydrolysis of Heptadecenoyl Coa, EC 3.1.2.2
   H2O + Trans-Delta-2-Heptadecanoyl Coenzyme A -> CoA + H+ + Trans-Delta-2-Heptadecanoic Acid  (mitochondria)
   Genes: ACOT7 or ACOT8 or ACOT13 or ACOT2
   Evidence: PMID 11755680

450. Hydrolysis of Trans, Cis, Cis-2, 11, 14-Eicosatrienoyl Coenzyme A to Trans, Cis, Cis-2, 11, 14-Eicosatrienoic Acid, EC 3.1.2.2
   H2O + trans,cis,cis-2,11,14-eicosatrienoyl-CoA -> CoA + H+ + Trans,Cis,Cis-2,11,14-Eicosatrienoic Acid  (cytosol)
   Genes: ACOT7 or ACOT13 or ACOT11 or ACOT1
   Evidence: PMID 11755680

451. Electron Transfer Flavoprotein
   FADH2 + Electron Transfer Flavoprotein Oxidized -> FAD + Electron Transfer Flavoprotein Reduced  (mitochondria)
   Genes: ETFB and ETFA
   Evidence: PMID 3170610, 7601336

452. Electron Transfer Flavoprotein-Ubiquinone Oxidoreductase, EC 1.5.5.1
   ubiquinone + Electron Transfer Flavoprotein Reduced -> ubiquinol + Electron Transfer Flavoprotein Oxidized  (mitochondria)
   Genes: ETFDH
   Evidence: PMID 10444348, 12049629

453. Peroxisomal Acyl Coenzyme A Thioesterase
   H2O + phytanoyl-CoA -> CoA + H+ + Phytanate  (peroxisome)
   Genes: ACOT2
   Evidence: PMID 10944470

454. Fatty Acid Activation (C16Br), Peroxisomal
   ATP + CoA + Phytanate -> AMP + phytanoyl-CoA + PPi  (peroxisome)
   Genes: SLC27A2
   Evidence: PMID 11591435

Boundary reactions, extracellular, both ways: Cis,Cis-11,14-Eicosadienoic Acid.

Subsystem: Fatty acid oxidation